One subsystem of filtered-Reactions.tbl (DriesClose/Validation-PaRMMoSaHN), a genome-scale metabolic model of an organism or community that the file does not name: 10 reactions and 8 genes.

reaction | equation | compartment | EC | gene rule | PMID
3alpha-Hydroxy-5beta-cholanate:NAD+ oxidoreductase | NAD + Lithocholate <-> H+ + NADH + 3-Oxo-5beta-cholanate | cytosol | 1.1.1.52 | BPNJPA_11620 | -
3,7,12-trioxo-5beta-cholanate dehydrogenase | NAD + Cholate <-> H+ + NADH + (5beta,7alpha,12alpha)-7,12-dihydroxy-3-oxocholan-24-oate | cytosol | 1.1.1.52 | BPNJPA_11620 | -
BAIAEUBSP-RXN | NAD + Choloyl-CoA <-> 2 H+ + NADH + 3-dehydrocholoyl-CoA | cytosol | 1.1.1.395 | BPNJPA_11620 | -
BAI3OXO-OXRED-RXN | NAD + 3-dehydrocholoyl-CoA -> H+ + NADH + 3-dehydro-delta4-choloyl-CoA | cytosol | 1.3.1.115 | BPNJPA_00490 or BPNJPA_03560 or BPNJPA_06575 or BPNJPA_07510 or BPNJPA_07515 or BPNJPA_08855 | -
rxn43871_c0 | H+ + NADH + 12-alpha-hydroxy-3 oxochol-4-enoate -> NAD + (5beta,12alpha)-12-hydroxy-3-oxocholan-24-oate | cytosol | 1.3.1.114 | BPNJPA_08170 | -
3alpha-hydroxycholanate dehydrogenase (NAD+) utilizing DCA | NAD + Deoxycholate <-> H+ + NADH + (5beta,12alpha)-12-hydroxy-3-oxocholan-24-oate | cytosol | 1.1.1.52 | BPNJPA_11620 | -
3-hydroxy bile acid-CoA-ester 3-dehydrogenase | NAD + Chenodeoxycholoyl-CoA <-> 2 H+ + NADH + 3-dehydrochenodeoxycholoyl-CoA | cytosol | 1.1.1.395 | BPNJPA_11620 | -
3-oxocholoyl-CoA 4-desaturase | NAD + 3-dehydrochenodeoxycholoyl-CoA <-> H+ + NADH + 7alpha-hydroxy-3-oxochol-4-en-24-oyl-CoA | cytosol | 1.3.1.115 | BPNJPA_00490 or BPNJPA_03560 or BPNJPA_06575 or BPNJPA_07510 or BPNJPA_07515 or BPNJPA_08855 | -
3-alpha hydroxysteroid dehydrogenase, NAD+ dependent | NAD [cytosol] + Cholate [extracellular space] <-> H+ [cytosol] + NADH [cytosol] + (5beta,7alpha,12alpha)-7,12-dihydroxy-3-oxocholan-24-oate [extracellular space] | several | 1.1.1.52 | BPNJPA_11620 | -
3-dehydro-bile acid Δ4,6-reductase | H+ + NADH + 3-oxochol-4-en-24-oate-c0 -> NAD + 3-Oxo-5beta-cholanate | cytosol | 1.3.1.114 | BPNJPA_08170 | -

Genes: BPNJPA_11620, BPNJPA_00490, BPNJPA_03560, BPNJPA_06575, BPNJPA_07510, BPNJPA_07515, BPNJPA_08855, BPNJPA_08170

Subsystem: bile acid 7alpha-dehydroxylation